# Fatty acid metabolism - Bacillus velezensis JS25R
KEGG pathway bmp01212
Organism: Bacillus velezensis JS25R (Prokaryotes > Bacteria > Bacilli > Bacillus)
Derived from the reference map by orthology, which does not show that the pathway is active here.
Class: Pathway map

[Fatty acid biosynthesis, elongation (module M00083, complete in this genome)]
1. Acetyl-[acyl-carrier protein] + Malonyl-[acyl-carrier protein] => Acetoacetyl-[acp]. Acetyl-[acyl-carrier protein] + Malonyl-[acyl-carrier protein] <=> Acetoacetyl-[acp] + CO2 + Acyl-carrier protein (R04355, EC 2.3.1.179). Catalysed by 3-oxoacyl-[acyl-carrier-protein] synthase II: fabF_1 (NG74_00577), fabF_2 (NG74_01145).
2. Acetoacetyl-[acp] => (3R)-3-Hydroxybutanoyl-[acyl-carrier protein]. (3R)-3-Hydroxybutanoyl-[acyl-carrier protein] + NADP+ <=> Acetoacetyl-[acp] + NADPH + H+ (R04533, EC 1.1.1.100). Catalysed by 3-oxoacyl-[acyl-carrier protein] reductase: fabG_1 (NG74_01636), fabG_2 (NG74_01733), fabG_4 (NG74_02308), fabG_5 (NG74_02782).
3. (3R)-3-Hydroxybutanoyl-[acyl-carrier protein] => But-2-enoyl-[acyl-carrier protein]. (3R)-3-Hydroxybutanoyl-[acyl-carrier protein] <=> But-2-enoyl-[acyl-carrier protein] + H2O (R04428, EC 4.2.1.59). Catalysed by 3-hydroxyacyl-[acyl-carrier-protein] dehydratase: fabZ_1 (NG74_00403), fabZ_2 (NG74_03532).
4. But-2-enoyl-[acyl-carrier protein] => Butyryl-[acp]. Butyryl-[acp] + NAD+ <=> But-2-enoyl-[acyl-carrier protein] + NADH + H+ (R04429, EC 1.3.1.9). Catalysed by enoyl-[acyl-carrier protein] reductase I: fabI (NG74_01187). Alternatively: Butyryl-[acp] + NADP+ <=> But-2-enoyl-[acyl-carrier protein] + NADPH + H+ (R04430, EC 1.3.1.10, 1.3.1.104). Catalysed by enoyl-[acyl-carrier protein] reductase I: fabI; enoyl-[acyl-carrier protein] reductase III: fabL (NG74_00869).
5. Butyryl-[acp] + Malonyl-[acyl-carrier protein] => 3-Oxohexanoyl-[acp]. Butyryl-[acp] + Malonyl-[acyl-carrier protein] <=> 3-Oxohexanoyl-[acp] + CO2 + Acyl-carrier protein (R04952, EC 2.3.1.179). Catalysed by 3-oxoacyl-[acyl-carrier-protein] synthase II: fabF_1, fabF_2.
6. 3-Oxohexanoyl-[acp] => (3R)-3-Hydroxyhexanoyl-[acyl-carrier protein]. (3R)-3-Hydroxyhexanoyl-[acyl-carrier protein] + NADP+ <=> 3-Oxohexanoyl-[acp] + NADPH + H+ (R04953, EC 1.1.1.100). Catalysed by 3-oxoacyl-[acyl-carrier protein] reductase: fabG_1, fabG_2, fabG_4, fabG_5.
7. (3R)-3-Hydroxyhexanoyl-[acyl-carrier protein] => trans-Hex-2-enoyl-[acp]. (3R)-3-Hydroxyhexanoyl-[acyl-carrier protein] <=> trans-Hex-2-enoyl-[acp] + H2O (R04954, EC 4.2.1.59). Catalysed by 3-hydroxyacyl-[acyl-carrier-protein] dehydratase: fabZ_1, fabZ_2.
8. trans-Hex-2-enoyl-[acp] => Hexanoyl-[acp]. Hexanoyl-[acp] + NAD+ <=> trans-Hex-2-enoyl-[acp] + NADH + H+ (R04955, EC 1.3.1.9). Catalysed by enoyl-[acyl-carrier protein] reductase I: fabI. Alternatively: Hexanoyl-[acp] + NADP+ <=> trans-Hex-2-enoyl-[acp] + NADPH + H+ (R04956, EC 1.3.1.10, 1.3.1.104). Catalysed by enoyl-[acyl-carrier protein] reductase I: fabI; enoyl-[acyl-carrier protein] reductase III: fabL.
9. Hexanoyl-[acp] + Malonyl-[acyl-carrier protein] => 3-Oxooctanoyl-[acp]. Hexanoyl-[acp] + Malonyl-[acyl-carrier protein] <=> 3-Oxooctanoyl-[acp] + CO2 + Acyl-carrier protein (R04957, EC 2.3.1.179). Catalysed by 3-oxoacyl-[acyl-carrier-protein] synthase II: fabF_1, fabF_2.
10. 3-Oxooctanoyl-[acp] => (3R)-3-Hydroxyoctanoyl-[acyl-carrier protein]. (3R)-3-Hydroxyoctanoyl-[acyl-carrier protein] + NADP+ <=> 3-Oxooctanoyl-[acp] + NADPH + H+ (R04536, EC 1.1.1.100). Catalysed by 3-oxoacyl-[acyl-carrier protein] reductase: fabG_1, fabG_2, fabG_4, fabG_5.
11. (3R)-3-Hydroxyoctanoyl-[acyl-carrier protein] => trans-Oct-2-enoyl-[acp]. (3R)-3-Hydroxyoctanoyl-[acyl-carrier protein] <=> trans-Oct-2-enoyl-[acp] + H2O (R04537, EC 4.2.1.59). Catalysed by 3-hydroxyacyl-[acyl-carrier-protein] dehydratase: fabZ_1, fabZ_2.
12. trans-Oct-2-enoyl-[acp] => Octanoyl-[acp]. Octanoyl-[acp] + NAD+ <=> trans-Oct-2-enoyl-[acp] + NADH + H+ (R04958, EC 1.3.1.9). Catalysed by enoyl-[acyl-carrier protein] reductase I: fabI. Alternatively: Octanoyl-[acp] + NADP+ <=> trans-Oct-2-enoyl-[acp] + NADPH + H+ (R04959, EC 1.3.1.10, 1.3.1.104). Catalysed by enoyl-[acyl-carrier protein] reductase I: fabI; enoyl-[acyl-carrier protein] reductase III: fabL.
13. Octanoyl-[acp] + Malonyl-[acyl-carrier protein] => 3-Oxodecanoyl-[acp]. Octanoyl-[acp] + Malonyl-[acyl-carrier protein] <=> 3-Oxodecanoyl-[acp] + CO2 + Acyl-carrier protein (R04960, EC 2.3.1.179). Catalysed by 3-oxoacyl-[acyl-carrier-protein] synthase II: fabF_1, fabF_2.
14. 3-Oxodecanoyl-[acp] => (3R)-3-Hydroxydecanoyl-[acyl-carrier protein]. (3R)-3-Hydroxydecanoyl-[acyl-carrier protein] + NADP+ <=> 3-Oxodecanoyl-[acp] + NADPH (R04534, EC 1.1.1.100). Catalysed by 3-oxoacyl-[acyl-carrier protein] reductase: fabG_1, fabG_2, fabG_4, fabG_5.
15. (3R)-3-Hydroxydecanoyl-[acyl-carrier protein] => trans-Dec-2-enoyl-[acp]. (3R)-3-Hydroxydecanoyl-[acyl-carrier protein] <=> trans-Dec-2-enoyl-[acp] + H2O (R04535, EC 4.2.1.59). Catalysed by 3-hydroxyacyl-[acyl-carrier-protein] dehydratase: fabZ_1, fabZ_2.
16. trans-Dec-2-enoyl-[acp] => Decanoyl-[acp]. Decanoyl-[acp] + NAD+ <=> trans-Dec-2-enoyl-[acp] + NADH + H+ (R04961, EC 1.3.1.9). Catalysed by enoyl-[acyl-carrier protein] reductase I: fabI. Alternatively: Decanoyl-[acp] + NADP+ <=> trans-Dec-2-enoyl-[acp] + NADPH + H+ (R04962, EC 1.3.1.10, 1.3.1.104). Catalysed by enoyl-[acyl-carrier protein] reductase I: fabI; enoyl-[acyl-carrier protein] reductase III: fabL.
17. Decanoyl-[acp] + Malonyl-[acyl-carrier protein] => 3-Oxododecanoyl-[acp]. Decanoyl-[acp] + Malonyl-[acyl-carrier protein] <=> 3-Oxododecanoyl-[acp] + CO2 + Acyl-carrier protein (R04963, EC 2.3.1.179). Catalysed by 3-oxoacyl-[acyl-carrier-protein] synthase II: fabF_1, fabF_2.
18. 3-Oxododecanoyl-[acp] => (3R)-3-Hydroxydodecanoyl-[acyl-carrier protein]. (3R)-3-Hydroxydodecanoyl-[acyl-carrier protein] + NADP+ <=> 3-Oxododecanoyl-[acp] + NADPH + H+ (R04964, EC 1.1.1.100). Catalysed by 3-oxoacyl-[acyl-carrier protein] reductase: fabG_1, fabG_2, fabG_4, fabG_5.
19. (3R)-3-Hydroxydodecanoyl-[acyl-carrier protein] => trans-Dodec-2-enoyl-[acp]. (3R)-3-Hydroxydodecanoyl-[acyl-carrier protein] <=> trans-Dodec-2-enoyl-[acp] + H2O (R04965, EC 4.2.1.59). Catalysed by 3-hydroxyacyl-[acyl-carrier-protein] dehydratase: fabZ_1, fabZ_2.
20. trans-Dodec-2-enoyl-[acp] => Dodecanoyl-[acyl-carrier protein]. Dodecanoyl-[acyl-carrier protein] + NAD+ <=> trans-Dodec-2-enoyl-[acp] + NADH + H+ (R04724, EC 1.3.1.9). Catalysed by enoyl-[acyl-carrier protein] reductase I: fabI. Alternatively: Dodecanoyl-[acyl-carrier protein] + NADP+ <=> trans-Dodec-2-enoyl-[acp] + NADPH + H+ (R04725, EC 1.3.1.10, 1.3.1.104). Catalysed by enoyl-[acyl-carrier protein] reductase I: fabI; enoyl-[acyl-carrier protein] reductase III: fabL.
21. Dodecanoyl-[acyl-carrier protein] + Malonyl-[acyl-carrier protein] => 3-Oxotetradecanoyl-[acp]. Dodecanoyl-[acyl-carrier protein] + Malonyl-[acyl-carrier protein] <=> 3-Oxotetradecanoyl-[acp] + CO2 + Acyl-carrier protein (R04726, EC 2.3.1.179). Catalysed by 3-oxoacyl-[acyl-carrier-protein] synthase II: fabF_1, fabF_2.
22. 3-Oxotetradecanoyl-[acp] => (3R)-3-Hydroxytetradecanoyl-[acyl-carrier protein]. (3R)-3-Hydroxytetradecanoyl-[acyl-carrier protein] + NADP+ <=> 3-Oxotetradecanoyl-[acp] + NADPH + H+ (R04566, EC 1.1.1.100). Catalysed by 3-oxoacyl-[acyl-carrier protein] reductase: fabG_1, fabG_2, fabG_4, fabG_5.
23. (3R)-3-Hydroxytetradecanoyl-[acyl-carrier protein] => trans-Tetradec-2-enoyl-[acp]. (3R)-3-Hydroxytetradecanoyl-[acyl-carrier protein] <=> trans-Tetradec-2-enoyl-[acp] + H2O (R04568, EC 4.2.1.59). Catalysed by 3-hydroxyacyl-[acyl-carrier-protein] dehydratase: fabZ_1, fabZ_2.
24. trans-Tetradec-2-enoyl-[acp] => Tetradecanoyl-[acp]. Tetradecanoyl-[acp] + NAD+ <=> trans-Tetradec-2-enoyl-[acp] + NADH + H+ (R04966, EC 1.3.1.9). Catalysed by enoyl-[acyl-carrier protein] reductase I: fabI. Alternatively: Tetradecanoyl-[acp] + NADP+ <=> trans-Tetradec-2-enoyl-[acp] + NADPH + H+ (R04967, EC 1.3.1.10, 1.3.1.104). Catalysed by enoyl-[acyl-carrier protein] reductase I: fabI; enoyl-[acyl-carrier protein] reductase III: fabL.
25. Tetradecanoyl-[acp] + Malonyl-[acyl-carrier protein] => 3-Oxohexadecanoyl-[acp]. Tetradecanoyl-[acp] + Malonyl-[acyl-carrier protein] <=> 3-Oxohexadecanoyl-[acp] + CO2 + Acyl-carrier protein (R04968, EC 2.3.1.179). Catalysed by 3-oxoacyl-[acyl-carrier-protein] synthase II: fabF_1, fabF_2.
26. 3-Oxohexadecanoyl-[acp] => (3R)-3-Hydroxypalmitoyl-[acyl-carrier protein]. (3R)-3-Hydroxypalmitoyl-[acyl-carrier protein] + NADP+ <=> 3-Oxohexadecanoyl-[acp] + NADPH + H+ (R04543, EC 1.1.1.100). Catalysed by 3-oxoacyl-[acyl-carrier protein] reductase: fabG_1, fabG_2, fabG_4, fabG_5.
27. (3R)-3-Hydroxypalmitoyl-[acyl-carrier protein] => trans-Hexadec-2-enoyl-[acp]. (3R)-3-Hydroxypalmitoyl-[acyl-carrier protein] <=> trans-Hexadec-2-enoyl-[acp] + H2O (R04544, EC 4.2.1.59). Catalysed by 3-hydroxyacyl-[acyl-carrier-protein] dehydratase: fabZ_1, fabZ_2.
28. trans-Hexadec-2-enoyl-[acp] => Hexadecanoyl-[acp]. Hexadecanoyl-[acp] + NAD+ <=> trans-Hexadec-2-enoyl-[acp] + NADH + H+ (R04969, EC 1.3.1.9). Catalysed by enoyl-[acyl-carrier protein] reductase I: fabI. Alternatively: Hexadecanoyl-[acp] + NADP+ <=> trans-Hexadec-2-enoyl-[acp] + NADPH + H+ (R04970, EC 1.3.1.10, 1.3.1.104). Catalysed by enoyl-[acyl-carrier protein] reductase I: fabI; enoyl-[acyl-carrier protein] reductase III: fabL.

[Fatty acid biosynthesis, initiation (module M00082, complete in this genome)]
1. Acetyl-CoA => Malonyl-CoA. ATP + Acetyl-CoA + HCO3- <=> ADP + Orthophosphate + Malonyl-CoA (R00742, EC 6.4.1.2). Catalysed by acetyl-CoA carboxylase, biotin carboxylase subunit: cfiB_2 (NG74_01913), accC (NG74_02373); acetyl-CoA carboxylase carboxyl transferase subunit alpha: accA (NG74_02771); acetyl-CoA carboxylase carboxyl transferase subunit beta: accD (NG74_02772); acetyl-CoA carboxylase biotin carboxyl carrier protein: yngHB (NG74_01912), accB (NG74_02374).
2. Malonyl-CoA => Malonyl-[acyl-carrier protein]. Malonyl-CoA + Acyl-carrier protein <=> CoA + Malonyl-[acyl-carrier protein] (R01626, EC 2.3.1.39). Catalysed by [acyl-carrier-protein] S-malonyltransferase: fabD (NG74_01635), fenF (NG74_01895).
3. From the substrate of step 1: Acetyl-CoA => Acetyl-[acyl-carrier protein]. Reaction R01624. No gene is listed for this step.
4. Acetyl-[acyl-carrier protein] + Malonyl-[acyl-carrier protein] => Acetoacetyl-[acp]. Reaction R04355 (fabF_1, fabF_2), as in step 1 of module M00083.
  Alternative to steps 3-4: Acetyl-CoA + Malonyl-[acyl-carrier protein] => Acetoacetyl-[acp]. Acetyl-CoA + Malonyl-[acyl-carrier protein] <=> Acetoacetyl-[acp] + CoA + CO2 (R10707, EC 2.3.1.180). Catalysed by 3-oxoacyl-[acyl-carrier-protein] synthase III: fabHB (NG74_01048), fabHA (NG74_01144).

[beta-Oxidation (module M00087, partly present)]
1. Palmitoyl-CoA => trans-Hexadec-2-enoyl-CoA. Reaction R01279. No gene is listed for this step.
2. trans-Hexadec-2-enoyl-CoA <=> (S)-3-Hydroxyhexadecanoyl-CoA. (S)-3-Hydroxyhexadecanoyl-CoA <=> trans-Hexadec-2-enoyl-CoA + H2O (R04738, EC 4.2.1.17). Catalysed by enoyl-CoA hydratase: fadB (NG74_02699).
3. (S)-3-Hydroxyhexadecanoyl-CoA <=> 3-Oxopalmitoyl-CoA. (S)-3-Hydroxyhexadecanoyl-CoA + NAD+ <=> 3-Oxopalmitoyl-CoA + NADH + H+ (R04737, EC 1.1.1.35). Catalysed by 3-hydroxyacyl-CoA dehydrogenase: fadN (NG74_03145).
4. 3-Oxopalmitoyl-CoA <=> Tetradecanoyl-CoA + Acetyl-CoA. Tetradecanoyl-CoA + Acetyl-CoA <=> CoA + 3-Oxopalmitoyl-CoA (R03991, EC 2.3.1.16). Catalysed by acetyl-CoA acyltransferase: fadA (NG74_03144).
5. Tetradecanoyl-CoA => trans-Tetradec-2-enoyl-CoA. Reaction R03990. No gene is listed for this step.
6. trans-Tetradec-2-enoyl-CoA <=> (S)-3-Hydroxytetradecanoyl-CoA. (S)-3-Hydroxytetradecanoyl-CoA <=> trans-Tetradec-2-enoyl-CoA + H2O (R04740, EC 4.2.1.17). Catalysed by enoyl-CoA hydratase: fadB.
7. (S)-3-Hydroxytetradecanoyl-CoA <=> 3-Oxotetradecanoyl-CoA. (S)-3-Hydroxytetradecanoyl-CoA + NAD+ <=> 3-Oxotetradecanoyl-CoA + NADH (R04739, EC 1.1.1.35). Catalysed by 3-hydroxyacyl-CoA dehydrogenase: fadN.
8. 3-Oxotetradecanoyl-CoA <=> Lauroyl-CoA + Acetyl-CoA. Lauroyl-CoA + Acetyl-CoA <=> CoA + 3-Oxotetradecanoyl-CoA (R03858, EC 2.3.1.16). Catalysed by acetyl-CoA acyltransferase: fadA.
9. Lauroyl-CoA => 2-trans-Dodecenoyl-CoA. Reaction R03857. No gene is listed for this step.
10. 2-trans-Dodecenoyl-CoA <=> (S)-3-Hydroxydodecanoyl-CoA. (S)-3-Hydroxydodecanoyl-CoA <=> 2-trans-Dodecenoyl-CoA + H2O (R04170, EC 4.2.1.17). Catalysed by enoyl-CoA hydratase: fadB.
11. (S)-3-Hydroxydodecanoyl-CoA <=> 3-Oxododecanoyl-CoA. (S)-3-Hydroxydodecanoyl-CoA + NAD+ <=> 3-Oxododecanoyl-CoA + NADH + H+ (R04741, EC 1.1.1.35). Catalysed by 3-hydroxyacyl-CoA dehydrogenase: fadN.
12. 3-Oxododecanoyl-CoA <=> Decanoyl-CoA + Acetyl-CoA. Decanoyl-CoA + Acetyl-CoA <=> CoA + 3-Oxododecanoyl-CoA (R04742, EC 2.3.1.16). Catalysed by acetyl-CoA acyltransferase: fadA.
13. Decanoyl-CoA => trans-Dec-2-enoyl-CoA. Reaction R04754. No gene is listed for this step.
14. trans-Dec-2-enoyl-CoA <=> (S)-Hydroxydecanoyl-CoA. (S)-Hydroxydecanoyl-CoA <=> trans-Dec-2-enoyl-CoA + H2O (R04744, EC 4.2.1.17). Catalysed by enoyl-CoA hydratase: fadB.
15. (S)-Hydroxydecanoyl-CoA <=> 3-Oxodecanoyl-CoA. (S)-Hydroxydecanoyl-CoA + NAD+ <=> 3-Oxodecanoyl-CoA + NADH + H+ (R04743, EC 1.1.1.35). Catalysed by 3-hydroxyacyl-CoA dehydrogenase: fadN.
16. 3-Oxodecanoyl-CoA <=> Octanoyl-CoA + Acetyl-CoA. Octanoyl-CoA + Acetyl-CoA <=> CoA + 3-Oxodecanoyl-CoA (R03778, EC 2.3.1.16). Catalysed by acetyl-CoA acyltransferase: fadA.
17. Octanoyl-CoA => trans-Oct-2-enoyl-CoA. Reaction R03777. No gene is listed for this step.
18. trans-Oct-2-enoyl-CoA <=> (S)-3-Hydroxyoctanoyl-CoA. (S)-3-Hydroxyoctanoyl-CoA <=> trans-Oct-2-enoyl-CoA + H2O (R04746, EC 4.2.1.17). Catalysed by enoyl-CoA hydratase: fadB.
19. (S)-3-Hydroxyoctanoyl-CoA <=> 3-Oxooctanoyl-CoA. (S)-3-Hydroxyoctanoyl-CoA + NAD+ <=> 3-Oxooctanoyl-CoA + NADH + H+ (R04745, EC 1.1.1.35). Catalysed by 3-hydroxyacyl-CoA dehydrogenase: fadN.
20. 3-Oxooctanoyl-CoA <=> Hexanoyl-CoA + Acetyl-CoA. Hexanoyl-CoA + Acetyl-CoA <=> CoA + 3-Oxooctanoyl-CoA (R04747, EC 2.3.1.16). Catalysed by acetyl-CoA acyltransferase: fadA.
21. Hexanoyl-CoA => trans-Hex-2-enoyl-CoA. Reaction R04751. No gene is listed for this step.
22. trans-Hex-2-enoyl-CoA <=> (S)-Hydroxyhexanoyl-CoA. Reaction R04749. No gene is listed for this step.
23. (S)-Hydroxyhexanoyl-CoA <=> 3-Oxohexanoyl-CoA. (S)-Hydroxyhexanoyl-CoA + NAD+ <=> 3-Oxohexanoyl-CoA + NADH + H+ (R04748, EC 1.1.1.35). Catalysed by 3-hydroxyacyl-CoA dehydrogenase: fadN.
24. 3-Oxohexanoyl-CoA <=> Butanoyl-CoA + Acetyl-CoA. Acetyl-CoA + Butanoyl-CoA <=> CoA + 3-Oxohexanoyl-CoA (R01177, EC 2.3.1.16, 2.3.1.9). Catalysed by acetyl-CoA C-acetyltransferase: yhfS (NG74_01061), mmgA (NG74_02350); acetyl-CoA acyltransferase: fadA.
25. Butanoyl-CoA <=> Crotonoyl-CoA. Reaction R01175. No gene is listed for this step.
26. Crotonoyl-CoA <=> (S)-3-Hydroxybutanoyl-CoA. (S)-3-Hydroxybutanoyl-CoA <=> Crotonoyl-CoA + H2O (R03026, EC 4.2.1.17). Catalysed by enoyl-CoA hydratase: fadB.
27. (S)-3-Hydroxybutanoyl-CoA <=> Acetoacetyl-CoA. (S)-3-Hydroxybutanoyl-CoA + NAD+ <=> Acetoacetyl-CoA + NADH + H+ (R01975, EC 1.1.1.35). Catalysed by 3-hydroxyacyl-CoA dehydrogenase: fadN.
28. Acetoacetyl-CoA <=> Acetyl-CoA. 2 Acetyl-CoA <=> CoA + Acetoacetyl-CoA (R00238, EC 2.3.1.16, 2.3.1.9). Catalysed by acetyl-CoA C-acetyltransferase: yhfS, mmgA; acetyl-CoA acyltransferase: fadA.

[Further reactions]
  Hexadecanoic acid => Palmitoyl-CoA. ATP + Hexadecanoic acid + CoA <=> AMP + Palmitoyl-CoA + Diphosphate (R01280, EC 6.2.1.3). Catalysed by long-chain-fatty-acid---CoA ligase: lcfB_2 (NG74_01055), fadD (NG74_02701).
  Hexadecanoyl-[acp] => 3-Oxostearoyl-[acp]. Hexadecanoyl-[acp] + Malonyl-[acyl-carrier protein] <=> 3-Oxostearoyl-[acp] + Acyl-carrier protein + CO2 (R07762, EC 2.3.1.179). Catalysed by 3-oxoacyl-[acyl-carrier-protein] synthase II: fabF_1, fabF_2.
  3-Oxostearoyl-[acp] => (3R)-3-Hydroxyoctadecanoyl-[acyl-carrier protein]. 3-Oxostearoyl-[acp] + NADPH + H+ <=> (3R)-3-Hydroxyoctadecanoyl-[acyl-carrier protein] + NADP+ (R07763, EC 1.1.1.100). Catalysed by 3-oxoacyl-[acyl-carrier protein] reductase: fabG_1, fabG_2, fabG_4, fabG_5.
  (3R)-3-Hydroxyoctadecanoyl-[acyl-carrier protein] => (2E)-Octadecenoyl-[acp]. (3R)-3-Hydroxyoctadecanoyl-[acyl-carrier protein] <=> (2E)-Octadecenoyl-[acp] + H2O (R07764, EC 2.3.1.-, 4.2.1.-). Catalysed by 3-hydroxyacyl-[acyl-carrier-protein] dehydratase: fabZ_1, fabZ_2.
  (2E)-Octadecenoyl-[acp] => Octadecanoyl-[acyl-carrier protein]. (2E)-Octadecenoyl-[acp] + NADH + H+ <=> Octadecanoyl-[acyl-carrier protein] + NAD+ (R07765, EC 1.3.1.9). Catalysed by enoyl-[acyl-carrier protein] reductase I: fabI.

[Modules complete in this genome]
  beta-Oxidation, acyl-CoA synthesis (M00086)
  Fatty acid biosynthesis, initiation (M00082)
  Fatty acid biosynthesis, elongation (M00083)
